A KEGG organism pathway
Organism: Faecalibaculum rodentium (Prokaryotes > Bacteria > other Bacillota > Faecalibaculum) (part 1 of 4)
Genes are placed on KEGG's reference pathway by orthology. The organism may not use every step.

Reaction sequence 1
Step 1: Pyruvate <=> (S)-2-Acetolactate. (S)-2-Acetolactate + CO2 <=> 2 Pyruvate (R00226, EC 2.2.1.6). Catalysed by acetolactate synthase I/II/III large subunit: AALO17_23770; acetolactate synthase I/III small subunit: AALO17_23760.
Step 2: (S)-2-Acetolactate <=> 3-Hydroxy-3-methyl-2-oxobutanoic acid (R05071, EC 1.1.1.86). Catalysed by ketol-acid reductoisomerase: AALO17_23750.
Step 3: 3-Hydroxy-3-methyl-2-oxobutanoic acid => (R)-2,3-Dihydroxy-3-methylbutanoate. (R)-2,3-Dihydroxy-3-methylbutanoate + NADP+ <=> 3-Hydroxy-3-methyl-2-oxobutanoic acid + NADPH + H+ (R04440, EC 1.1.1.86). Catalysed by ketol-acid reductoisomerase: AALO17_23750.
Alternative to steps 2-3: (S)-2-Acetolactate => (R)-2,3-Dihydroxy-3-methylbutanoate. (R)-2,3-Dihydroxy-3-methylbutanoate + NADP+ <=> (S)-2-Acetolactate + NADPH + H+ (R04439, EC 1.1.1.86). Catalysed by ketol-acid reductoisomerase: AALO17_23750.
Step 4: (R)-2,3-Dihydroxy-3-methylbutanoate <=> 3-Methyl-2-oxobutanoic acid. (R)-2,3-Dihydroxy-3-methylbutanoate <=> 3-Methyl-2-oxobutanoic acid + H2O (R04441, EC 4.2.1.9). Catalysed by dihydroxy-acid dehydratase: AALO17_23740.
Step 5: 3-Methyl-2-oxobutanoic acid <=> L-Valine. L-Valine + 2-Oxoglutarate <=> 3-Methyl-2-oxobutanoic acid + L-Glutamate (R01214, EC 2.6.1.42). Catalysed by branched-chain amino acid aminotransferase: AALO17_05860.
Step 6: New starting compound: 2-Oxobutanoate <=> (S)-2-Aceto-2-hydroxybutanoate. Pyruvate + 2-Oxobutanoate <=> (S)-2-Aceto-2-hydroxybutanoate + CO2 (R08648, EC 2.2.1.6). Catalysed by acetolactate synthase I/II/III large subunit: AALO17_23770; acetolactate synthase I/III small subunit: AALO17_23760.
Step 7: (S)-2-Aceto-2-hydroxybutanoate <=> (R)-3-Hydroxy-3-methyl-2-oxopentanoate (R05069, EC 1.1.1.86). Catalysed by ketol-acid reductoisomerase: AALO17_23750.
Step 8: (R)-3-Hydroxy-3-methyl-2-oxopentanoate => (R)-2,3-Dihydroxy-3-methylpentanoate. (R)-2,3-Dihydroxy-3-methylpentanoate + NADP+ <=> (R)-3-Hydroxy-3-methyl-2-oxopentanoate + NADPH + H+ (R05068, EC 1.1.1.86). Catalysed by ketol-acid reductoisomerase: AALO17_23750.
Step 9: (R)-2,3-Dihydroxy-3-methylpentanoate <=> (S)-3-Methyl-2-oxopentanoic acid. (R)-2,3-Dihydroxy-3-methylpentanoate <=> (S)-3-Methyl-2-oxopentanoic acid + H2O (R05070, EC 4.2.1.9). Catalysed by dihydroxy-acid dehydratase: AALO17_23740.
Step 10: (S)-3-Methyl-2-oxopentanoic acid <=> L-Isoleucine. L-Isoleucine + 2-Oxoglutarate <=> (S)-3-Methyl-2-oxopentanoic acid + L-Glutamate (R02199, EC 2.6.1.42). Catalysed by branched-chain amino acid aminotransferase: AALO17_05860.

Reaction sequence 2
Step 1: 5-Phospho-alpha-D-ribose 1-diphosphate <=> 1-(5-Phospho-D-ribosyl)-ATP. 1-(5-Phospho-D-ribosyl)-ATP + Diphosphate <=> ATP + 5-Phospho-alpha-D-ribose 1-diphosphate (R01071, EC 2.4.2.17). Catalysed by ATP phosphoribosyltransferase: AALO17_16980; ATP phosphoribosyltransferase regulatory subunit: AALO17_16990.
Step 2: 1-(5-Phospho-D-ribosyl)-ATP <=> Phosphoribosyl-AMP. 1-(5-Phospho-D-ribosyl)-ATP + H2O <=> Phosphoribosyl-AMP + Diphosphate (R04035, EC 3.6.1.31). Catalysed by phosphoribosyl-ATP pyrophosphohydrolase: AALO17_16900.
Step 3: Phosphoribosyl-AMP <=> 5-(5-Phospho-D-ribosylaminoformimino)-1-(5-phosphoribosyl)-imidazole-4-carboxamide. Phosphoribosyl-AMP + H2O <=> 5-(5-Phospho-D-ribosylaminoformimino)-1-(5-phosphoribosyl)-imidazole-4-carboxamide (R04037, EC 3.5.4.19). Catalysed by phosphoribosyl-AMP cyclohydrolase: AALO17_16910.
Step 4: 5-(5-Phospho-D-ribosylaminoformimino)-1-(5-phosphoribosyl)-imidazole-4-carboxamide <=> N-(5'-Phospho-D-1'-ribulosylformimino)-5-amino-1-(5''-phospho-D-ribosyl)-4-imidazolecarboxamide (R04640, EC 5.3.1.16). Catalysed by phosphoribosylformimino-5-aminoimidazole carboxamide ribotide isomerase: AALO17_16930.
Step 5: N-(5'-Phospho-D-1'-ribulosylformimino)-5-amino-1-(5''-phospho-D-ribosyl)-4-imidazolecarboxamide <=> D-erythro-1-(Imidazol-4-yl)glycerol 3-phosphate. N-(5'-Phospho-D-1'-ribulosylformimino)-5-amino-1-(5''-phospho-D-ribosyl)-4-imidazolecarboxamide + L-Glutamine <=> D-erythro-1-(Imidazol-4-yl)glycerol 3-phosphate + 1-(5'-Phosphoribosyl)-5-amino-4-imidazolecarboxamide + L-Glutamate (R04558, EC 4.3.2.10). Catalysed by imidazole glycerol-phosphate synthase subunit HisF: AALO17_16920; imidazole glycerol-phosphate synthase subunit HisH: AALO17_16940.
Step 6: D-erythro-1-(Imidazol-4-yl)glycerol 3-phosphate <=> 3-(Imidazol-4-yl)-2-oxopropyl phosphate. D-erythro-1-(Imidazol-4-yl)glycerol 3-phosphate <=> 3-(Imidazol-4-yl)-2-oxopropyl phosphate + H2O (R03457, EC 4.2.1.19). Catalysed by imidazoleglycerol-phosphate dehydratase / histidinol-phosphatase: AALO17_16950.
Step 7: 3-(Imidazol-4-yl)-2-oxopropyl phosphate <=> L-Histidinol phosphate. L-Histidinol phosphate + 2-Oxoglutarate <=> 3-(Imidazol-4-yl)-2-oxopropyl phosphate + L-Glutamate (R03243, EC 2.6.1.9). Catalysed by histidinol-phosphate aminotransferase: AALO17_16960.
Step 8: L-Histidinol phosphate <=> L-Histidinol. L-Histidinol phosphate + H2O <=> L-Histidinol + Orthophosphate (R03013, EC 3.1.3.15). Catalysed by imidazoleglycerol-phosphate dehydratase / histidinol-phosphatase: AALO17_16950; histidinol-phosphatase (PHP family): AALO17_04790, AALO17_07290, AALO17_22030, AALO17_26720.
Step 9: L-Histidinol <=> L-Histidinal. L-Histidinol + NAD+ <=> L-Histidinal + NADH + H+ (R03012, EC 1.1.1.23). Catalysed by histidinol dehydrogenase: AALO17_16970.
Step 10: L-Histidinal <=> L-Histidine. L-Histidinal + H2O + NAD+ <=> L-Histidine + NADH + H+ (R01163, EC 1.1.1.23). Catalysed by histidinol dehydrogenase: AALO17_16970.

Reaction sequence 3
Step 1: alpha-D-Glucose <=> alpha-D-Glucose 6-phosphate. ATP + alpha-D-Glucose <=> ADP + alpha-D-Glucose 6-phosphate (R01786, EC 2.7.1.2). Catalysed by glucokinase: AALO17_17140.
Step 2: alpha-D-Glucose 6-phosphate <=> D-Fructose 6-phosphate (R13199, EC 5.3.1.9). Catalysed by glucose-6-phosphate isomerase: AALO17_13610; glucose-6-phosphate isomerase, archaeal: AALO17_01010.
Step 3: D-Fructose 6-phosphate <=> D-Fructose 1,6-bisphosphate. ATP + D-Fructose 6-phosphate <=> ADP + D-Fructose 1,6-bisphosphate (R00756, EC 2.7.1.11). Catalysed by 6-phosphofructokinase 1: AALO17_07520; ATP-dependent phosphofructokinase / diphosphate-dependent phosphofructokinase: AALO17_03320.
Step 4: D-Fructose 1,6-bisphosphate <=> Glycerone phosphate + D-Glyceraldehyde 3-phosphate (R01068, EC 4.1.2.13). Catalysed by fructose-bisphosphate aldolase, class I: AALO17_02770; fructose-bisphosphate aldolase, class II: AALO17_08340.
Step 5: Glycerone phosphate <=> D-Glyceraldehyde 3-phosphate. D-Glyceraldehyde 3-phosphate <=> Glycerone phosphate (R01015, EC 5.3.1.1). Catalysed by triosephosphate isomerase (TIM): AALO17_04900.
Step 6: D-Glyceraldehyde 3-phosphate <=> 3-Phospho-D-glyceroyl phosphate. D-Glyceraldehyde 3-phosphate + Orthophosphate + NAD+ <=> 3-Phospho-D-glyceroyl phosphate + NADH + H+ (R01061, EC 1.2.1.12). Catalysed by glyceraldehyde 3-phosphate dehydrogenase (phosphorylating): AALO17_14040.
Step 7: 3-Phospho-D-glyceroyl phosphate <=> 3-Phospho-D-glycerate. ATP + 3-Phospho-D-glycerate <=> ADP + 3-Phospho-D-glyceroyl phosphate (R01512, EC 2.7.2.3). Catalysed by phosphoglycerate kinase: AALO17_04890.
Step 8: 3-Phospho-D-glycerate <=> 2-Phospho-D-glycerate. 2-Phospho-D-glycerate <=> 3-Phospho-D-glycerate (R01518, EC 5.4.2.11, 5.4.2.12). Catalysed by 2,3-bisphosphoglycerate-dependent phosphoglycerate mutase: AALO17_13920; 2,3-bisphosphoglycerate-independent phosphoglycerate mutase: AALO17_20270.
Step 9: 2-Phospho-D-glycerate <=> Phosphoenolpyruvate. 2-Phospho-D-glycerate <=> Phosphoenolpyruvate + H2O (R00658, EC 4.2.1.11). Catalysed by enolase 1/2/3: AALO17_07220.
Step 10: Phosphoenolpyruvate <=> Pyruvate. ATP + Pyruvate <=> ADP + Phosphoenolpyruvate (R00200, EC 2.7.1.40). Catalysed by pyruvate kinase: AALO17_07530, AALO17_25200.

Reaction sequence 4
Step 1: L-Aspartate <=> 4-Phospho-L-aspartate. ATP + L-Aspartate <=> ADP + 4-Phospho-L-aspartate (R00480, EC 2.7.2.4). Catalysed by aspartate kinase: AALO17_17540.
Step 2: 4-Phospho-L-aspartate <=> L-Aspartate 4-semialdehyde. L-Aspartate 4-semialdehyde + Orthophosphate + NADP+ <=> 4-Phospho-L-aspartate + NADPH + H+ (R02291, EC 1.2.1.11). Catalysed by aspartate-semialdehyde dehydrogenase: AALO17_17550.
Step 3: L-Aspartate 4-semialdehyde <=> (2S,4S)-4-Hydroxy-2,3,4,5-tetrahydrodipicolinate. L-Aspartate 4-semialdehyde + Pyruvate <=> (2S,4S)-4-Hydroxy-2,3,4,5-tetrahydrodipicolinate + H2O (R10147, EC 4.3.3.7). Catalysed by 4-hydroxy-tetrahydrodipicolinate synthase: AALO17_08770, AALO17_26940.
Step 4: (2S,4S)-4-Hydroxy-2,3,4,5-tetrahydrodipicolinate <=> 2,3,4,5-Tetrahydrodipicolinate. 2,3,4,5-Tetrahydrodipicolinate + NAD+ + H2O <=> (2S,4S)-4-Hydroxy-2,3,4,5-tetrahydrodipicolinate + NADH + H+ (R04198, EC 1.17.1.8). Catalysed by 4-hydroxy-tetrahydrodipicolinate reductase: AALO17_08760. Alternatively: 2,3,4,5-Tetrahydrodipicolinate + NADP+ + H2O <=> (2S,4S)-4-Hydroxy-2,3,4,5-tetrahydrodipicolinate + NADPH + H+ (R04199, EC 1.17.1.8). Catalysed by 4-hydroxy-tetrahydrodipicolinate reductase: AALO17_08760.
Step 5: 2,3,4,5-Tetrahydrodipicolinate <=> LL-2,6-Diaminoheptanedioate. LL-2,6-Diaminoheptanedioate + 2-Oxoglutarate <=> 2,3,4,5-Tetrahydrodipicolinate + L-Glutamate + H2O (R07613, EC 2.6.1.83). Catalysed by LL-diaminopimelate aminotransferase: AALO17_26030, AALO17_27630.
Step 6: LL-2,6-Diaminoheptanedioate <=> meso-2,6-Diaminoheptanedioate (R02735, EC 5.1.1.7). Catalysed by diaminopimelate epimerase: AALO17_08780.
Step 7: meso-2,6-Diaminoheptanedioate <=> L-Lysine. meso-2,6-Diaminoheptanedioate <=> L-Lysine + CO2 (R00451, EC 4.1.1.20). Catalysed by diaminopimelate decarboxylase: AALO17_08790.

Reaction sequence 5
Step 1: Oxaloacetate + Acetyl-CoA <=> Citrate. Citrate + CoA <=> Acetyl-CoA + H2O + Oxaloacetate (R00351, EC 2.3.3.1). Catalysed by citrate synthase: AALO17_17010.
Step 2: Citrate <=> Isocitrate. Citrate <=> cis-Aconitate + H2O (R01325, EC 4.2.1.3). Catalysed by aconitate hydratase: AALO17_17000. Then: Isocitrate <=> cis-Aconitate + H2O (R01900, EC 4.2.1.3). Catalysed by aconitate hydratase: AALO17_17000. Alternatively: Citrate <=> Isocitrate (R01324, EC 4.2.1.3). Catalysed by aconitate hydratase: AALO17_17000.
Step 3: Isocitrate <=> 2-Oxoglutarate. Isocitrate + NADP+ <=> Oxalosuccinate + NADPH + H+ (R01899, EC 1.1.1.42). Catalysed by isocitrate dehydrogenase: AALO17_17020. Then: Oxalosuccinate <=> 2-Oxoglutarate + CO2 (R00268, EC 1.1.1.42). Catalysed by isocitrate dehydrogenase: AALO17_17020. Alternatively: Isocitrate + NADP+ <=> 2-Oxoglutarate + CO2 + NADPH + H+ (R00267, EC 1.1.1.42). Catalysed by isocitrate dehydrogenase: AALO17_17020.

Reaction sequence 6
Step 1: D-Fructose 6-phosphate <=> D-Glucosamine 6-phosphate. L-Glutamine + D-Fructose 6-phosphate <=> L-Glutamate + D-Glucosamine 6-phosphate (R00768, EC 2.6.1.16). Catalysed by glutamine---fructose-6-phosphate transaminase (isomerizing): AALO17_27680.
Step 2: D-Glucosamine 6-phosphate <=> alpha-D-Glucosamine 1-phosphate. alpha-D-Glucosamine 1-phosphate <=> D-Glucosamine 6-phosphate (R02060, EC 5.4.2.10). Catalysed by phosphoglucosamine mutase: AALO17_08840.
Step 3: alpha-D-Glucosamine 1-phosphate <=> N-Acetyl-alpha-D-glucosamine 1-phosphate. Acetyl-CoA + alpha-D-Glucosamine 1-phosphate <=> CoA + N-Acetyl-alpha-D-glucosamine 1-phosphate (R05332, EC 2.3.1.157). Catalysed by bifunctional UDP-N-acetylglucosamine pyrophosphorylase / glucosamine-1-phosphate N-acetyltransferase: AALO17_20330, AALO17_27550.
Step 4: N-Acetyl-alpha-D-glucosamine 1-phosphate <=> UDP-N-acetyl-alpha-D-glucosamine. UTP + N-Acetyl-alpha-D-glucosamine 1-phosphate <=> Diphosphate + UDP-N-acetyl-alpha-D-glucosamine (R00416, EC 2.7.7.23). Catalysed by bifunctional UDP-N-acetylglucosamine pyrophosphorylase / glucosamine-1-phosphate N-acetyltransferase: AALO17_20330, AALO17_27550.
Step 5: UDP-N-acetyl-alpha-D-glucosamine <=> UDP-N-acetyl-3-(1-carboxyvinyl)-D-glucosamine. Phosphoenolpyruvate + UDP-N-acetyl-alpha-D-glucosamine <=> UDP-N-acetyl-3-(1-carboxyvinyl)-D-glucosamine + Orthophosphate (R00660, EC 2.5.1.7). Catalysed by UDP-N-acetylglucosamine 1-carboxyvinyltransferase: AALO17_08370.
Step 6: UDP-N-acetyl-3-(1-carboxyvinyl)-D-glucosamine <=> UDP-N-acetylmuramate. UDP-N-acetylmuramate + NAD+ <=> UDP-N-acetyl-3-(1-carboxyvinyl)-D-glucosamine + NADH + H+ (R03191, EC 1.3.1.98). Catalysed by UDP-N-acetylmuramate dehydrogenase: AALO17_17230, AALO17_25650. Alternatively: UDP-N-acetylmuramate + NADP+ <=> UDP-N-acetyl-3-(1-carboxyvinyl)-D-glucosamine + NADPH + H+ (R03192, EC 1.3.1.98). Catalysed by UDP-N-acetylmuramate dehydrogenase: AALO17_17230, AALO17_25650.

Reaction sequence 7
Step 1: Chorismate <=> Anthranilate. Chorismate + Ammonia <=> Anthranilate + Pyruvate + H2O (R00985, EC 4.1.3.27). Catalysed by anthranilate synthase component I: AALO17_01850; anthranilate synthase component II: AALO17_01860. Alternatively: Chorismate + L-Glutamine <=> Anthranilate + Pyruvate + L-Glutamate (R00986, EC 4.1.3.27). Catalysed by anthranilate synthase component I: AALO17_01850; anthranilate synthase component II: AALO17_01860.
Step 2: Anthranilate <=> N-(5-Phospho-D-ribosyl)anthranilate. N-(5-Phospho-D-ribosyl)anthranilate + Diphosphate <=> Anthranilate + 5-Phospho-alpha-D-ribose 1-diphosphate (R01073, EC 2.4.2.18). Catalysed by anthranilate phosphoribosyltransferase: AALO17_01870.
Step 3: N-(5-Phospho-D-ribosyl)anthranilate <=> 1-(2-Carboxyphenylamino)-1-deoxy-D-ribulose 5-phosphate (R03509, EC 5.3.1.24). Catalysed by phosphoribosylanthranilate isomerase: AALO17_01890.
Step 4: 1-(2-Carboxyphenylamino)-1-deoxy-D-ribulose 5-phosphate <=> Indoleglycerol phosphate. 1-(2-Carboxyphenylamino)-1-deoxy-D-ribulose 5-phosphate <=> Indoleglycerol phosphate + CO2 + H2O (R03508, EC 4.1.1.48). Catalysed by indole-3-glycerol phosphate synthase: AALO17_01880.
Step 5: Indoleglycerol phosphate <=> L-Tryptophan. L-Serine + Indoleglycerol phosphate <=> L-Tryptophan + D-Glyceraldehyde 3-phosphate + H2O (R02722, EC 4.2.1.20). Catalysed by tryptophan synthase alpha chain: AALO17_01910; tryptophan synthase beta chain: AALO17_01900.

Reaction sequence 8
Step 1: L-Aspartate <=> 4-Phospho-L-aspartate. Reaction R00480 (AALO17_17540), as in step 1 of reaction sequence 4.
Step 2: 4-Phospho-L-aspartate <=> L-Aspartate 4-semialdehyde. Reaction R02291 (AALO17_17550), as in step 2 of reaction sequence 4.
Step 3: L-Aspartate 4-semialdehyde <=> L-Homoserine. L-Homoserine + NAD+ <=> L-Aspartate 4-semialdehyde + NADH + H+ (R01773, EC 1.1.1.3). Catalysed by homoserine dehydrogenase: AALO17_17530. Alternatively: L-Homoserine + NADP+ <=> L-Aspartate 4-semialdehyde + NADPH + H+ (R01775, EC 1.1.1.3). Catalysed by homoserine dehydrogenase: AALO17_17530.
Step 4: L-Homoserine <=> O-Phospho-L-homoserine. ATP + L-Homoserine <=> ADP + O-Phospho-L-homoserine (R01771, EC 2.7.1.39). Catalysed by homoserine kinase: AALO17_17510.
Step 5: O-Phospho-L-homoserine <=> L-Threonine. O-Phospho-L-homoserine + H2O <=> L-Threonine + Orthophosphate (R01466, EC 4.2.3.1). Catalysed by threonine synthase: AALO17_17520.

Reaction sequence 9
Step 1: L-Glutamate <=> N-Acetyl-L-glutamate. Acetyl-CoA + L-Glutamate <=> CoA + N-Acetyl-L-glutamate (R00259, EC 2.3.1.1). Catalysed by glutamate N-acetyltransferase / amino-acid N-acetyltransferase: AALO17_09680.
Step 2: N-Acetyl-L-glutamate <=> N-Acetyl-L-glutamate 5-phosphate. ATP + N-Acetyl-L-glutamate <=> ADP + N-Acetyl-L-glutamate 5-phosphate (R02649, EC 2.7.2.8). Catalysed by acetylglutamate kinase: AALO17_09690.
Step 3: N-Acetyl-L-glutamate 5-phosphate <=> N-Acetyl-L-glutamate 5-semialdehyde. N-Acetyl-L-glutamate 5-semialdehyde + Orthophosphate + NADP+ <=> N-Acetyl-L-glutamate 5-phosphate + NADPH + H+ (R03443, EC 1.2.1.38). Catalysed by N-acetyl-gamma-glutamyl-phosphate reductase: AALO17_09670.
Step 4: N-Acetyl-L-glutamate 5-semialdehyde <=> N-Acetylornithine. N-Acetylornithine + 2-Oxoglutarate <=> N-Acetyl-L-glutamate 5-semialdehyde + L-Glutamate (R02283, EC 2.6.1.11). Catalysed by acetylornithine/N-succinyldiaminopimelate aminotransferase: AALO17_09710, AALO17_27460.
Step 5: N-Acetylornithine <=> L-Ornithine. N-Acetylornithine + L-Glutamate <=> L-Ornithine + N-Acetyl-L-glutamate (R02282, EC 2.3.1.35). Catalysed by glutamate N-acetyltransferase / amino-acid N-acetyltransferase: AALO17_09680.

Reaction sequence 10
Step 1: Tetrahydrofolate <=> 5,10-Methylenetetrahydrofolate. 5,10-Methylenetetrahydrofolate + Glycine + H2O <=> Tetrahydrofolate + L-Serine (R00945, EC 2.1.2.1). Catalysed by glycine hydroxymethyltransferase: AALO17_04870.
Step 2: 5,10-Methylenetetrahydrofolate <=> 5,10-Methenyltetrahydrofolate. 5,10-Methylenetetrahydrofolate + NADP+ <=> 5,10-Methenyltetrahydrofolate + NADPH (R01220, EC 1.5.1.5). Catalysed by methylenetetrahydrofolate dehydrogenase (NADP+) / methenyltetrahydrofolate cyclohydrolase: AALO17_04970.
Step 3: 5,10-Methenyltetrahydrofolate <=> 10-Formyltetrahydrofolate. 5,10-Methenyltetrahydrofolate + H2O <=> 10-Formyltetrahydrofolate + H+ (R01655, EC 3.5.4.9). Catalysed by methylenetetrahydrofolate dehydrogenase (NADP+) / methenyltetrahydrofolate cyclohydrolase: AALO17_04970.
Step 4: 10-Formyltetrahydrofolate <=> Tetrahydrofolate. Tetrahydrofolate + Formate + ATP <=> ADP + Orthophosphate + 10-Formyltetrahydrofolate (R00943, EC 6.3.4.3). Catalysed by formate--tetrahydrofolate ligase: AALO17_00690.

Reaction sequence 11
Step 1: D-Ribulose 5-phosphate + Formaldehyde <=> D-arabino-Hex-3-ulose 6-phosphate (R05338, EC 4.1.2.43). Catalysed by 3-hexulose-6-phosphate synthase: AALO17_19710.
Step 2: D-arabino-Hex-3-ulose 6-phosphate <=> D-Fructose 6-phosphate (R05339, EC 5.3.1.27). Catalysed by 6-phospho-3-hexuloisomerase: AALO17_19720.
Step 3: D-Fructose 6-phosphate <=> D-Fructose 1,6-bisphosphate. Reaction R00756 (AALO17_07520, AALO17_03320), as in step 3 of reaction sequence 3.
Step 4: D-Fructose 1,6-bisphosphate <=> D-Glyceraldehyde 3-phosphate. Reaction R01068 (AALO17_02770, AALO17_08340), as in step 4 of reaction sequence 3.

Reaction sequence 12
Step 1: D-Galactose <=> alpha-D-Galactose (R10619, EC 5.1.3.3). Catalysed by aldose 1-epimerase: AALO17_03220.
Step 2: alpha-D-Galactose <=> alpha-D-Galactose 1-phosphate. ATP + alpha-D-Galactose <=> ADP + alpha-D-Galactose 1-phosphate (R01092, EC 2.7.1.6). Catalysed by galactokinase: AALO17_03230.
Step 3: alpha-D-Galactose 1-phosphate + UDP-glucose <=> UDP-alpha-D-galactose + D-Glucose 1-phosphate. UDP-glucose + alpha-D-Galactose 1-phosphate <=> D-Glucose 1-phosphate + UDP-alpha-D-galactose (R00955, EC 2.7.7.12). Catalysed by UDPglucose--hexose-1-phosphate uridylyltransferase: AALO17_03210.
Step 4: UDP-alpha-D-galactose <=> UDP-glucose. UDP-glucose <=> UDP-alpha-D-galactose (R00291, EC 5.1.3.2). Catalysed by UDP-glucose 4-epimerase: AALO17_03160, AALO17_08030, AALO17_20510.

Reaction sequence 13
Step 1: 3-Methyl-2-oxobutanoic acid + Acetyl-CoA <=> alpha-Isopropylmalate. alpha-Isopropylmalate + CoA <=> Acetyl-CoA + 3-Methyl-2-oxobutanoic acid + H2O (R01213, EC 2.3.3.13). Catalysed by 2-isopropylmalate synthase: AALO17_22740.
Step 2: alpha-Isopropylmalate => (2R,3S)-3-Isopropylmalate. alpha-Isopropylmalate <=> 2-Isopropylmaleate + H2O (R03968, EC 4.2.1.33). Catalysed by 3-isopropylmalate/(R)-2-methylmalate dehydratase large subunit: AALO17_22720; 3-isopropylmalate/(R)-2-methylmalate dehydratase small subunit: AALO17_22710. Then: (2R,3S)-3-Isopropylmalate <=> 2-Isopropylmaleate + H2O (R04001, EC 4.2.1.33). Catalysed by 3-isopropylmalate/(R)-2-methylmalate dehydratase large subunit: AALO17_22720; 3-isopropylmalate/(R)-2-methylmalate dehydratase small subunit: AALO17_22710.
Step 3: (2R,3S)-3-Isopropylmalate <=> 4-Methyl-2-oxopentanoate. (2R,3S)-3-Isopropylmalate + NAD+ <=> (2S)-2-Isopropyl-3-oxosuccinate + NADH + H+ (R04426, EC 1.1.1.85). Catalysed by 3-isopropylmalate dehydrogenase: AALO17_22700. Then: 4-Methyl-2-oxopentanoate + CO2 <=> (2S)-2-Isopropyl-3-oxosuccinate (R01652). Non-enzymatic.

Reaction sequence 14
Step 1: D-Glucose 1-phosphate <=> dTDP-glucose. dTTP + D-Glucose 1-phosphate <=> Diphosphate + dTDP-glucose (R02328, EC 2.7.7.24). Catalysed by glucose-1-phosphate thymidylyltransferase: AALO17_20490.
Step 2: dTDP-glucose <=> dTDP-4-oxo-6-deoxy-D-glucose. dTDP-glucose <=> dTDP-4-oxo-6-deoxy-D-glucose + H2O (R06513, EC 4.2.1.46). Catalysed by dTDP-glucose 4,6-dehydratase: AALO17_20440.
Step 3: dTDP-4-oxo-6-deoxy-D-glucose <=> dTDP-4-dehydro-beta-L-rhamnose (R06514, EC 5.1.3.13). Catalysed by dTDP-4-dehydrorhamnose 3,5-epimerase: AALO17_20480.
Step 4: dTDP-4-dehydro-beta-L-rhamnose <=> dTDP-L-rhamnose. dTDP-L-rhamnose + NADP+ <=> dTDP-4-dehydro-beta-L-rhamnose + NADPH + H+ (R02777, EC 1.1.1.133). Catalysed by dTDP-4-dehydrorhamnose reductase: AALO17_16330, AALO17_20430.

Reaction sequence 15
Step 1: L-Glutamate <=> L-Glutamyl 5-phosphate. ATP + L-Glutamate <=> ADP + L-Glutamyl 5-phosphate (R00239, EC 2.7.2.11). Catalysed by glutamate 5-kinase: AALO17_27310.
Step 2: L-Glutamyl 5-phosphate <=> L-Glutamate 5-semialdehyde. L-Glutamate 5-semialdehyde + Orthophosphate + NADP+ <=> L-Glutamyl 5-phosphate + NADPH + H+ (R03313, EC 1.2.1.41). Catalysed by glutamate-5-semialdehyde dehydrogenase: AALO17_27300.
Step 3: L-Glutamate 5-semialdehyde <=> (S)-1-Pyrroline-5-carboxylate. L-Glutamate 5-semialdehyde <=> (S)-1-Pyrroline-5-carboxylate + H2O (R03314). Non-enzymatic.
Step 4: (S)-1-Pyrroline-5-carboxylate <=> L-Proline. L-Proline + NADP+ <=> (S)-1-Pyrroline-5-carboxylate + NADPH + H+ (R01251, EC 1.5.1.2). Catalysed by pyrroline-5-carboxylate reductase: AALO17_23120.

Reaction sequence 16
Step 1: Carbamoyl phosphate + L-Ornithine <=> L-Citrulline. Carbamoyl phosphate + L-Ornithine <=> Orthophosphate + L-Citrulline (R01398, EC 2.1.3.3). Catalysed by ornithine carbamoyltransferase: AALO17_09720.
Step 2: L-Citrulline + L-Aspartate <=> N-(L-Arginino)succinate. ATP + L-Citrulline + L-Aspartate <=> AMP + Diphosphate + N-(L-Arginino)succinate (R01954, EC 6.3.4.5). Catalysed by argininosuccinate synthase: AALO17_09650.
Step 3: N-(L-Arginino)succinate <=> L-Arginine + Fumarate. N-(L-Arginino)succinate <=> Fumarate + L-Arginine (R01086, EC 4.3.2.1). Catalysed by argininosuccinate lyase: AALO17_09660.

Reaction sequence 17 (genes listed for only part of it)
Step 1: D-Glucose 1-phosphate <=> UDP-glucose. Reaction R00289. No gene is listed for this step.
Step 2: UDP-glucose <=> Amylose. Reaction R00292. No gene is listed for this step.
Step 3: From the substrate of step 1: D-Glucose 1-phosphate <=> ADP-glucose. ATP + D-Glucose 1-phosphate <=> Diphosphate + ADP-glucose (R00948, EC 2.7.7.27). Catalysed by glucose-1-phosphate adenylyltransferase: AALO17_14130, AALO17_14140.
Step 4: ADP-glucose <=> Amylose. ADP-glucose + Amylose <=> ADP + Amylose (R02421, EC 2.4.1.21). Catalysed by starch synthase: AALO17_14120.
Step 5: Amylose <=> Starch (R02110, EC 2.4.1.18). Catalysed by 1,4-alpha-glucan branching enzyme: AALO17_27030.

Reaction sequence 18
Step 1: L-Serine <=> O-Acetyl-L-serine. L-Serine + Acetyl-CoA <=> O-Acetyl-L-serine + CoA (R00586, EC 2.3.1.30). Catalysed by serine O-acetyltransferase: AALO17_12670, AALO17_15640.
Step 2: O-Acetyl-L-serine + Hydrogen sulfide <=> L-Cysteine. O-Acetyl-L-serine + Hydrogen sulfide <=> L-Cysteine + Acetate (R00897, EC 2.5.1.47). Catalysed by cysteine synthase: AALO17_21480.

Reaction sequence 19
Step 1: Acetyl-CoA <=> Acetyl phosphate. Acetyl-CoA + Orthophosphate <=> CoA + Acetyl phosphate (R00230, EC 2.3.1.8). Catalysed by phosphate acetyltransferase: AALO17_04060.
Step 2: Acetyl phosphate <=> Acetate. ATP + Acetate <=> ADP + Acetyl phosphate (R00315, EC 2.7.2.1). Catalysed by acetate kinase: AALO17_09960.

Reaction sequence 20
Step 1: Starch <=> D-Glucose 1-phosphate. Starch + Orthophosphate <=> Amylose + D-Glucose 1-phosphate (R02111, EC 2.4.1.1). Catalysed by glycogen phosphorylase: AALO17_05270, AALO17_07110; 4-alpha-glucanotransferase: AALO17_02170, AALO17_06920, AALO17_25770; pullulanase: AALO17_08420.
Step 2: D-Glucose 1-phosphate <=> D-Glucose 6-phosphate (R08639, EC 5.4.2.2). Catalysed by phosphoglucomutase: AALO17_14070.

Reaction sequence 21 (genes listed for only part of it)
Step 1: 5-Phospho-alpha-D-ribose 1-diphosphate + L-Glutamine <=> 5-Phosphoribosylamine. 5-Phosphoribosylamine + Diphosphate + L-Glutamate <=> L-Glutamine + 5-Phospho-alpha-D-ribose 1-diphosphate + H2O (R01072, EC 2.4.2.14). Catalysed by amidophosphoribosyltransferase: AALO17_00340, AALO17_00730, AALO17_07380.
Step 2: 5-Phosphoribosylamine <=> 5'-Phosphoribosylglycinamide. ATP + 5-Phosphoribosylamine + Glycine <=> ADP + Orthophosphate + 5'-Phosphoribosylglycinamide (R04144, EC 6.3.4.13). Catalysed by phosphoribosylamine---glycine ligase: AALO17_00680.
Step 3: 5'-Phosphoribosylglycinamide <=> 5'-Phosphoribosyl-N-formylglycinamide. 10-Formyltetrahydrofolate + 5'-Phosphoribosylglycinamide <=> Tetrahydrofolate + 5'-Phosphoribosyl-N-formylglycinamide (R04325, EC 2.1.2.2). Catalysed by phosphoribosylglycinamide formyltransferase 1: AALO17_00360.
Step 4: 5'-Phosphoribosyl-N-formylglycinamide <=> 2-(Formamido)-N1-(5'-phosphoribosyl)acetamidine. ATP + 5'-Phosphoribosyl-N-formylglycinamide + L-Glutamine + H2O <=> ADP + Orthophosphate + 2-(Formamido)-N1-(5'-phosphoribosyl)acetamidine + L-Glutamate (R04463, EC 6.3.5.3). Catalysed by phosphoribosylformylglycinamidine synthase: AALO17_00330.
Step 5: 2-(Formamido)-N1-(5'-phosphoribosyl)acetamidine <=> Aminoimidazole ribotide. ATP + 2-(Formamido)-N1-(5'-phosphoribosyl)acetamidine <=> ADP + Orthophosphate + Aminoimidazole ribotide (R04208, EC 6.3.3.1). Catalysed by phosphoribosylformylglycinamidine cyclo-ligase: AALO17_00350.
Step 6: Aminoimidazole ribotide <=> 5-Carboxyamino-1-(5-phospho-D-ribosyl)imidazole. Reaction R07404. No gene is listed for this step.
Step 7: 5-Carboxyamino-1-(5-phospho-D-ribosyl)imidazole <=> 1-(5-Phospho-D-ribosyl)-5-amino-4-imidazolecarboxylate (R07405, EC 5.4.99.18). Catalysed by 5-(carboxyamino)imidazole ribonucleotide mutase: AALO17_00320.
Step 8: 1-(5-Phospho-D-ribosyl)-5-amino-4-imidazolecarboxylate <=> 1-(5'-Phosphoribosyl)-5-amino-4-(N-succinocarboxamide)-imidazole. ATP + 1-(5-Phospho-D-ribosyl)-5-amino-4-imidazolecarboxylate + L-Aspartate <=> ADP + Orthophosphate + 1-(5'-Phosphoribosyl)-5-amino-4-(N-succinocarboxamide)-imidazole (R04591, EC 6.3.2.6). Catalysed by phosphoribosylaminoimidazole-succinocarboxamide synthase: AALO17_12480.
Step 9: 1-(5'-Phosphoribosyl)-5-amino-4-(N-succinocarboxamide)-imidazole <=> 1-(5'-Phosphoribosyl)-5-amino-4-imidazolecarboxamide. 1-(5'-Phosphoribosyl)-5-amino-4-(N-succinocarboxamide)-imidazole <=> Fumarate + 1-(5'-Phosphoribosyl)-5-amino-4-imidazolecarboxamide (R04559, EC 4.3.2.2). Catalysed by adenylosuccinate lyase: AALO17_12470.
Step 10: 1-(5'-Phosphoribosyl)-5-amino-4-imidazolecarboxamide <=> 1-(5'-Phosphoribosyl)-5-formamido-4-imidazolecarboxamide. 10-Formyltetrahydrofolate + 1-(5'-Phosphoribosyl)-5-amino-4-imidazolecarboxamide <=> Tetrahydrofolate + 1-(5'-Phosphoribosyl)-5-formamido-4-imidazolecarboxamide (R04560, EC 2.1.2.3). Catalysed by phosphoribosylaminoimidazolecarboxamide formyltransferase / IMP cyclohydrolase: AALO17_00370.
Step 11: 1-(5'-Phosphoribosyl)-5-formamido-4-imidazolecarboxamide <=> IMP. IMP + H2O <=> 1-(5'-Phosphoribosyl)-5-formamido-4-imidazolecarboxamide (R01127, EC 3.5.4.10). Catalysed by phosphoribosylaminoimidazolecarboxamide formyltransferase / IMP cyclohydrolase: AALO17_00370.

Reaction sequence 22 (genes listed for only part of it)
Step 1: L-Aspartate <=> 4-Phospho-L-aspartate. Reaction R00480 (AALO17_17540), as in step 1 of reaction sequence 4.
Step 2: 4-Phospho-L-aspartate <=> L-Aspartate 4-semialdehyde. Reaction R02291 (AALO17_17550), as in step 2 of reaction sequence 4.
Step 3: L-Aspartate 4-semialdehyde <=> (2S,4S)-4-Hydroxy-2,3,4,5-tetrahydrodipicolinate. Reaction R10147 (AALO17_08770, AALO17_26940), as in step 3 of reaction sequence 4.
Step 4: (2S,4S)-4-Hydroxy-2,3,4,5-tetrahydrodipicolinate <=> 2,3,4,5-Tetrahydrodipicolinate. Reaction R04198 (AALO17_08760), as in step 4 of reaction sequence 4. Alternatively: Reaction R04199 (AALO17_08760), as in step 4 of reaction sequence 4.
Step 5: 2,3,4,5-Tetrahydrodipicolinate <=> N-Succinyl-2-L-amino-6-oxoheptanedioate. Reaction R04365. No gene is listed for this step.
Step 6: N-Succinyl-2-L-amino-6-oxoheptanedioate <=> N-Succinyl-LL-2,6-diaminoheptanedioate. N-Succinyl-LL-2,6-diaminoheptanedioate + 2-Oxoglutarate <=> N-Succinyl-2-L-amino-6-oxoheptanedioate + L-Glutamate (R04475, EC 2.6.1.17). Catalysed by acetylornithine/N-succinyldiaminopimelate aminotransferase: AALO17_09710, AALO17_27460.
Step 7: N-Succinyl-LL-2,6-diaminoheptanedioate <=> LL-2,6-Diaminoheptanedioate. N-Succinyl-LL-2,6-diaminoheptanedioate + H2O <=> Succinate + LL-2,6-Diaminoheptanedioate (R02734, EC 3.5.1.18). Catalysed by succinyl-diaminopimelate desuccinylase: AALO17_02910, AALO17_10800.
Step 8: LL-2,6-Diaminoheptanedioate <=> meso-2,6-Diaminoheptanedioate. Reaction R02735 (AALO17_08780), as in step 6 of reaction sequence 4.
Step 9: meso-2,6-Diaminoheptanedioate <=> L-Lysine. Reaction R00451 (AALO17_08790), as in step 7 of reaction sequence 4.

Reaction sequence 23 (genes listed for only part of it)
Step 1: CO2 + D-Ribulose 1,5-bisphosphate <=> 3-Phospho-D-glycerate. Reaction R00024. No gene is listed for this step.
Step 2: 3-Phospho-D-glycerate <=> 3-Phospho-D-glyceroyl phosphate. Reaction R01512 (AALO17_04890), as in step 7 of reaction sequence 3.

This pathway is Metabolic pathways - Faecalibaculum rodentium.
KEGG pathway fro01100
Class: Pathway map
